Selenocompound metabolism in an organism or community that the file does not name
Subsystem of Nmeningitidis (ParkinsonLab/Architect), a genome-scale metabolic model of an organism or community that the file does not name. It holds 6 reactions and 6 genes.

reaction | equation | compartment | EC | gene rule | PMID
ATP:selenate adenylyltransferase | ATP; Adenosine 5'-triphosphate + Selenate; Selenic acid => Diphosphate; Diphosphoric acid; Pyrophosphate; Pyrophosphoric acid; PPi + Adenylylselenate; Adenosine-5'-phosphoselenate | cytosol | 2.7.7.4 | AAF41575_pep_chromosome_ASM880v1_Chromosome_1194323_1195246__1_gene_NMB1192_transcript_AAF41575_gene_biotype_protein_coding_transcript_biotype_protein_coding_gene_symbol_cysD_2_description_sulfate_adenylyltransferase__subunit_2 or AAF41539_pep_chromosome_ASM880v1_Chromosome_1160962_1162248__1_gene_NMB1153_transcript_AAF41539_gene_biotype_protein_coding_transcript_biotype_protein_coding_gene_symbol_cysN_1_description_sulfate_adenylyltransferase__subunit_1 or AAF41540_pep_chromosome_ASM880v1_Chromosome_1162287_1163210__1_gene_NMB1154_transcript_AAF41540_gene_biotype_protein_coding_transcript_biotype_protein_coding_gene_symbol_cysD_1_description_sulfate_adenylyltransferase__subunit_2 or AAF41574_pep_chromosome_ASM880v1_Chromosome_1192998_1194284__1_gene_NMB1191_transcript_AAF41574_gene_biotype_protein_coding_transcript_biotype_protein_coding_gene_symbol_cysN_2_description_sulfate_adenylyltransferase__subunit_1 | -
5-methyltetrahydropteroyltri-L-glutamate:L-selenohomocysteine Se-methyltransferase | Selenohomocysteine + 5-Methyltetrahydropteroyltri-L-glutamate <=> L-Selenomethionine + Tetrahydropteroyltri-L-glutamate; (6S)-H4PteGlu3 | cytosol | 2.1.1.14 | AAF41350_pep_chromosome_ASM880v1_Chromosome_957285_959561_1_gene_NMB0944_transcript_AAF41350_gene_biotype_protein_coding_transcript_biotype_protein_coding_gene_symbol_metH_description_5_methyltetrahydropteroyltriglutamate_homocysteine_methyltransferase | -
hydrogen selenide:NADP+ oxidoreductase | Hydrogen selenide; Selenide + 3 NADP+; NADP; Nicotinamide adenine dinucleotide phosphate; beta-Nicotinamide adenine dinucleotide phosphate; TPN; Triphosphopyridine nucleotide; beta-NADP+ + 3 H2O; Water <=> Selenite + 3 NADPH; TPNH; Reduced nicotinamide adenine dinucleotide phosphate + 5 H+; Hydron | cytosol | 1.8.1.9 | AAF41699_pep_chromosome_ASM880v1_Chromosome_1339659_1340609__1_gene_NMB1324_transcript_AAF41699_gene_biotype_protein_coding_transcript_biotype_protein_coding_gene_symbol_trxB_description_thioredoxin_reductase | -
methaneselenol:NADP+ oxidoreductase | 2 NADPH; TPNH; Reduced nicotinamide adenine dinucleotide phosphate + 2 H+; Hydron + Methylselenic acid; Methylseleninate <=> 2 NADP+; NADP; Nicotinamide adenine dinucleotide phosphate; beta-Nicotinamide adenine dinucleotide phosphate; TPN; Triphosphopyridine nucleotide; beta-NADP+ + 2 H2O; Water + Methaneselenol; Methylselenol | cytosol | 1.8.1.9 | AAF41699_pep_chromosome_ASM880v1_Chromosome_1339659_1340609__1_gene_NMB1324_transcript_AAF41699_gene_biotype_protein_coding_transcript_biotype_protein_coding_gene_symbol_trxB_description_thioredoxin_reductase | -
Painter reaction | Selenite + 4 Glutathione; 5-L-Glutamyl-L-cysteinylglycine; N-(N-gamma-L-Glutamyl-L-cysteinyl)glycine; gamma-L-Glutamyl-L-cysteinyl-glycine; GSH; Reduced glutathione + 2 H+; Hydron <=> Selenodiglutathione; GSSeSG + Glutathione disulfide; GSSG; Oxiglutatione; Oxidized glutathione + 3 H2O; Water | cytosol | - | - | -
R09368 | Selenodiglutathione; GSSeSG + Glutathione; 5-L-Glutamyl-L-cysteinylglycine; N-(N-gamma-L-Glutamyl-L-cysteinyl)glycine; gamma-L-Glutamyl-L-cysteinyl-glycine; GSH; Reduced glutathione <=> Glutathioselenol; GSSeH + Glutathione disulfide; GSSG; Oxiglutatione; Oxidized glutathione | cytosol | - | - | -

Genes: AAF41699_pep_chromosome_ASM880v1_Chromosome_1339659_1340609__1_gene_NMB1324_transcript_AAF41699_gene_biotype_protein_coding_transcript_biotype_protein_coding_gene_symbol_trxB_description_thioredoxin_reductase, AAF41575_pep_chromosome_ASM880v1_Chromosome_1194323_1195246__1_gene_NMB1192_transcript_AAF41575_gene_biotype_protein_coding_transcript_biotype_protein_coding_gene_symbol_cysD_2_description_sulfate_adenylyltransferase__subunit_2, AAF41539_pep_chromosome_ASM880v1_Chromosome_1160962_1162248__1_gene_NMB1153_transcript_AAF41539_gene_biotype_protein_coding_transcript_biotype_protein_coding_gene_symbol_cysN_1_description_sulfate_adenylyltransferase__subunit_1, AAF41540_pep_chromosome_ASM880v1_Chromosome_1162287_1163210__1_gene_NMB1154_transcript_AAF41540_gene_biotype_protein_coding_transcript_biotype_protein_coding_gene_symbol_cysD_1_description_sulfate_adenylyltransferase__subunit_2, AAF41574_pep_chromosome_ASM880v1_Chromosome_1192998_1194284__1_gene_NMB1191_transcript_AAF41574_gene_biotype_protein_coding_transcript_biotype_protein_coding_gene_symbol_cysN_2_description_sulfate_adenylyltransferase__subunit_1, AAF41350_pep_chromosome_ASM880v1_Chromosome_957285_959561_1_gene_NMB0944_transcript_AAF41350_gene_biotype_protein_coding_transcript_biotype_protein_coding_gene_symbol_metH_description_5_methyltetrahydropteroyltriglutamate_homocysteine_methyltransferase